Core_model_1_0_0_alpha (Subasree514/Flux_Simulations): fatty acid biosynthesis initiation (type II)
Organism: an organism or community that the file does not name
3 reactions.

- H2CO3 + ATP + ACETYL-COA => H+ + MALONYL-COA + ADP + Pi in the plastid. ACETYL-COA-CARBOXYLTRANSFER-RXN:Acetyl-CoA carboxylase (EC 6.4.1.2), no gene assigned.
- MALONYL-COA + ACP + H+ => CO-A + MALONYL_ACP in the plastid. MALONYL-COA-ACP-TRANSACYL-RXN:[Acyl-carrier protein] S-malonyltransferase (EC 2.3.1.39), no gene assigned.
- MALONYL_ACP + ACETYL-COA => Acetoacetyl_ACPs + CARBON-DIOXIDE + CO-A in the plastid. 2.3.1.180-RXN:Beta-ketoacyl-acyl-carrier-protein synthase III, no gene assigned.